Fig3A_workspace (cristalzucsd/Achromobacter_xylosoxidans), a genome-scale metabolic model of Achromobacter: subsystems with one or two reactions

tRNA Charging
1. Glutamyl-tRNA synthetase (GLUTRS), EC 6.1.1, 6.1.1.17, 6.1.1.24
   ATP + L-Glutamate + TRNA (Glu) → L-Glutamyl-tRNA(Glu) + Diphosphate + AMP  (cytosol)
   Genes: 222.273.peg.690

Atrazine Degradation
1. Urea carboxylase (UREASE), EC 6.3.4.6
   Urea + ATP + Bicarbonate ⇌ H+ + ADP + Phosphate + Allophanate  (cytosol)
   Genes: 222.273.peg.5015
2. Allophanate hydrolase (ALPHNH), EC 3.5.1.54
   3 H+ + H2O + Allophanate ⇌ 2 Ammonium + 2 CO2  (cytosol)
   Genes: ((222.273.peg.517 or 222.273.peg.240) and (222.273.peg.241 or 222.273.peg.516)) or 222.273.peg.5016

Energy metabolism
1. Cytochrome bc1 complex III (bc1com)
   2 H+ [cytosol] + Ubiquinol-8 [cytosol] + 2 oxidized cytochrome c [periplasm] → 4 H+ [periplasm] + Ubiquinone-8 [cytosol] + 2 reduced cytochrome c [periplasm]
   Genes: 222.273.peg.202 and 222.273.peg.203 and 222.273.peg.204
2. Cytochrome c oxidase terminal oxidase (CytCOX)
   4 H+ [cytosol] + 0.5 O2 [cytosol] + 2 reduced cytochrome c [periplasm] → 2 H+ [periplasm] + H2O [cytosol] + 2 oxidized cytochrome c [periplasm]
   Genes: 222.273.peg.255 and 222.273.peg.256 and 222.273.peg.259 or ((222.273.peg.4597 or 222.273.peg.4416) and (222.273.peg.4417 or 222.273.peg.4596) and (222.273.peg.4418 or 222.273.peg.4595) and (222.273.peg.4419 or 222.273.peg.4594))